One subsystem of Path2Models BMID000000142488, a genome-scale metabolic model of Thioalkalivibrio nitratireducens (strain DSM 14787 / UNIQEM 213 / ALEN2): 9 reactions and 10 genes.
The model assigns no subsystems; reactions are grouped by the KEGG pathway of their KEGG reaction, so a group may be only a fragment of its pathway. Arrows are two-way because the pipeline did not curate directions.

1. Hydrogen selenide:NADP+ oxidoreductase, EC 1.8.1.2, 1.8.1.9
   2 H(+) + 3 H2O + 3 NADP(+) + hydrogen selenide <=> 5 H(+) + selenous acid + 3 NADPH  (intracellular)
   Genes: TVNIR_2930

2. ATP:selenide, water phosphotransferase, EC 2.7.9.3
   H2O + ATP + hydrogen selenide <=> H(+) + selenophosphate + AMP + phosphate  (intracellular)
   Genes: TVNIR_0934 or TVNIR_2414

3. selenophosphate:L-seryl-tRNASec selenium transferase, EC 2.9.1.1
   H(+) + phosphate + L-selenocysteinyl-tRNA(Sec) <=> selenophosphate + L-seryl-tRNA(Sec)  (intracellular)
   Genes: TVNIR_0939

4. L-selenocysteine selenide-lyase (L-alanine-forming), EC 4.4.1.16
   H(+) + L-alanine zwitterion + an oxidized electron acceptor + hydrogen selenide <=> AH2 + L-selenocysteine zwitterion  (intracellular)
   Genes: TVNIR_3084

5. ATP:selenate adenylyltransferase, EC 2.7.7.4
   2 H(+) + selenic acid + ATP <=> 2 H(+) + diphosphate(3-) + adenosine 5'-phosphoselenate  (intracellular)
   Genes: TVNIR_1295 or TVNIR_3614

6. Selenomethionine:tRNAMet ligase (AMP-forming), EC 6.1.1.10
   diphosphate(3-) + AMP + Sem-tRNA(Met) <=> L-selenomethionine + ATP + tRNA(Met)  (intracellular)
   Genes: TVNIR_2375

7. 5-methyltetrahydropteroyltri-L-glutamate:L-selenohomocysteine Se-methyltransferase, EC 2.1.1.13, 2.1.1.14
   5 H(+) + L-selenomethionine + tetrahydropteroyltri-L-glutamate(4-) <=> 5 H(+) + selenohomocysteine + 5-methyltetrahydropteroyltri-L-glutamate(4-)  (intracellular)
   Genes: TVNIR_0239 or TVNIR_3003

8. Se-methyl-L-selenocysteine methaneselenol-lyase (deaminating; pyruvate-forming), EC 4.4.1.16
   H2O + Se-methyl-L-selenocysteine zwitterion <=> NH4(+) + pyruvate + methylselenol  (intracellular)
   Genes: TVNIR_3084

9. methaneselenol:NADP+ oxidoreductase, EC 1.8.1.9
   2 H2O + 2 NADP(+) + methylselenol <=> 2 H(+) + Methylselenic acid + 2 NADPH  (intracellular)
   Genes: TVNIR_2930

Genes: TVNIR_2930, TVNIR_0934, TVNIR_2414, TVNIR_2375, TVNIR_3084, TVNIR_1295, TVNIR_3614, TVNIR_0939, TVNIR_0239, TVNIR_3003

Subsystem: Selenocompound metabolism